A KEGG organism pathway
Organism: Sphingobium sp. SYK-6 (Prokaryotes > Bacteria > Alphaproteobacteria > Sphingobium)
Derived from the reference map by orthology, which does not show that the pathway is active here.

Genes:
* SLG_10620: conserved hypothetical protein [K13444; EC 1.8.3.7]
* SLG_26960: conserved hypothetical protein [K13444; EC 1.8.3.7]

The pathway described above: Lysosome - Sphingobium sp. SYK-6
KEGG pathway ssy04142
Class: Cellular Processes > Transport and catabolism

Lysosomes are membrane-delimited organelles in animal cells serving as the cell's main digestive compartment to which all sorts of macromolecules are delivered for degradation. They contain more than 40 hydrolases in an acidic environment (pH of about 5). After synthesis in the ER, lysosomal enzymes are decorated with mannose-6-phosphate residues, which are recognized by mannose-6-phosphate receptors in the trans-Golgi network. They are packaged into clathrin-coated vesicles and are transported to late endosomes. Substances for digestion are acquired by the lysosomes via a series of processes including endocytosis, phagocytosis, and autophagy.
